A KEGG organism pathway
Organism: Metamycoplasma arthritidis (Prokaryotes > Bacteria > Mycoplasmatota > Metamycoplasma)
Projected from a reference pathway through KEGG orthologs, so not all of it need apply to this organism.

## Reactions
  alpha-D-Glucose 6-phosphate => D-Glucose 1-phosphate. D-Glucose 1-phosphate <=> alpha-D-Glucose 6-phosphate (R00959, EC 5.4.2.2). Catalysed by phosphoglucomutase: MARTH_orf683.
  alpha-D-Glucose 6-phosphate <=> D-Fructose 6-phosphate (R13199, EC 5.3.1.9). Catalysed by glucose-6-phosphate isomerase: pgiB (MARTH_orf108).

This pathway is Biosynthesis of nucleotide sugars - Metamycoplasma arthritidis.
KEGG pathway mat01250
Class: Pathway map
